De Novo Triacylglycerol Biosynthesis TG(i-22:0/i-20:0/13:0) (SMP0042335, PW043239)

Organism: Homo sapiens
Category: Metabolic

Description:
A triglyceride (TG, triacylglycerol, TAG, or triacylglyceride) is an ester derived from glycerol and three fatty acids. Triglycerides are the main constituents of body fat in humans and other animals, as well as vegetable fat. They are also present in the blood to enable the bidirectional transference of adipose fat and blood glucose from the liver, and are a major component of human skin oils. (Wikipedia) De novo biosynthesis of triglycerides is also known as the phosphatidic acid pathway, and it is mainly associated with the liver and adipose tissue. All membrane-localized enzymes are coloured dark green in the image. First, dihydroxyacetone phosphate (or glycerone phosphate) from glycolysis is used by the cytosolic enzyme glycerol-3-phosphate dehydrogenase [NAD(+)] to synthesize sn-glycerol 3-phosphate. Second, the mitochondrial outer membrane enzyme glycerol-3-phosphate acyltransferase esterifies an acyl-group to the sn-1 position of sn-glycerol 3-phosphate to form 1-acyl-sn-glycerol 3-phosphate (lysophosphatidic acid or LPA). The next three steps are localized to the endoplasmic reticulum membrane. The enzyme 1-acyl-sn-glycerol-3-phosphate acyltransferase converts LPA into phosphatidic acid (1,2-diacyl-sn-glycerol 3-phosphate) by esterifying an acyl-group to the sn-2 position of the glycerol backbone. Next, magnesium-dependent phosphatidate phosphatase catalyzes the conversion of phosphatidic acid into diacylglycerol. Last, the enzyme diacylglycerol O-acyltransferase synthesizes triacylglycerol from diacylglycerol and a fatty acyl-CoA.

Reactions:
1. NADH + Dihydroxyacetone phosphate + Hydrogen Ion => NAD + Glycerol 3-phosphate; enzyme: Glycerol-3-phosphate dehydrogenase [NAD(+)], cytoplasmic (GPD1)
2. Isodocosanoyl-CoA + Glycerol 3-phosphate => Coenzyme A + LPA(i-22:0/0:0); enzyme: Glycerol-3-phosphate acyltransferase 1, mitochondrial (GPAM)
3. LPA(i-22:0/0:0) + Isoeicosanoyl-CoA => Coenzyme A + PA(i-22:0/i-20:0); enzyme: 1-acyl-sn-glycerol-3-phosphate acyltransferase alpha (AGPAT1)
4. Water + PA(i-22:0/i-20:0) => DG(i-22:0/i-20:0/0:0) + Phosphate; enzyme: Phosphatidate phosphatase LPIN1 (LPIN1)
5. DG(i-22:0/i-20:0/0:0) + Tridecanoyl-CoA => Coenzyme A + TG(i-22:0/i-20:0/13:0); enzyme: Diacylglycerol O-acyltransferase 1 (DGAT1)

Linked pathways:
Glycolysis via Dihydroxyacetone phosphate

Proteins:
Glycerol-3-phosphate acyltransferase 1, mitochondrial (GPAM, Q9HCL2); Glycerol-3-phosphate dehydrogenase [NAD(+)], cytoplasmic (GPD1, P21695); 1-acyl-sn-glycerol-3-phosphate acyltransferase alpha (AGPAT1, Q99943); Diacylglycerol O-acyltransferase 1 (DGAT1, O75907); Phosphatidate phosphatase LPIN1 (LPIN1, Q14693)

Metabolites:
Coenzyme A; DG(i-22:0/i-20:0/0:0); Dihydroxyacetone phosphate; Glycerol 3-phosphate; Hydrogen Ion; Isodocosanoyl-CoA; Isoeicosanoyl-CoA; LPA(i-22:0/0:0); NAD; NADH; PA(i-22:0/i-20:0); Phosphate; TG(i-22:0/i-20:0/13:0); Tridecanoyl-CoA; Water

References:
PMID 18238778, PMID 21873652, PMID 16214399, PMID 8944226, PMID 24549054, PMID 7772607, PMID 14702039, PMID 17974005